One subsystem of 1659.4 (emmamglass/PATHGENN), a genome-scale metabolic model of Actinomyces israelii: 6 reactions and 6 genes.
The model file names no subsystems; reactions are grouped by the subsystem or pathway that their identifiers have in BiGG, VMH, KEGG or MetaCyc, so a group may be only a fragment of its pathway.
Identifiers like sufl:FIL70_14010 are KEGG genes, often of other species, which seem to stand in for this genome's matching genes.

- o-Aminomuconate + H2O => 4-Oxalocrotonate + NH3 in the cytosol. 2-Aminomuconate Aminohydrolase (EC 3.5.99.5), encoded by sufl:FIL70_14010 or thes:FHQ07_01255.
- Indole-3-acetamide + H2O => Indoleacetate + NH3 in the cytosol. Indole Acetamide Hydrolase (EC 3.5.1.4), encoded by lagg:B0E33_10030 or vei:Veis_0353.
- N-Formylkynurenine + H2O <=> L-Kynurenine + Formate + H+ in the cytosol. Arylformamidase (EC 3.5.1.9), encoded by psd:DSC_00770.
- 5-Hydroxy-N-formylkynurenine + H2O <=> 5-Hydroxykynurenine + Formate + H+ in the cytosol. Aryl-formylamine amidohydrolase (EC 3.5.1.9), encoded by psd:DSC_00770.
- Formylanthranilate + H2O <=> Anthranilate + Formate + H+ in the cytosol. N-Formylanthranilate amidohydrolase (EC 3.5.1.9), encoded by psd:DSC_00770.
- NAD + CoA + 2-Oxoadipate <=> Glutaryl-CoA + NADH + CO2 in the cytosol. 2-Oxoadipate Dehydrogenase Complex (EC 1.2.4.2, 1.8.1.4, 2.3.1.61), encoded by air:NCTC12972_00272.

Genes: sufl:FIL70_14010, thes:FHQ07_01255, lagg:B0E33_10030, vei:Veis_0353, psd:DSC_00770, air:NCTC12972_00272

Subsystem: Tryptophan metabolism